GCA_025147325.1 (dienerlab/2026_strain_course): purine deoxyribonucleosides degradation I
Organism: an organism or community that the file does not name
13 reactions and 2 genes.

1. Adenosine aminohydrolase (rxn01137_c0), EC 3.5.4.4
   H+ + H2O + Adenosine => NH3 + Inosine  (cytosol)
   Genes: CP102262_1_1322
   KEGG R01560; MetaNetX MNXR95432

2. inosine:phosphate alpha-D-ribosyltransferase (rxn01358_c0), EC 2.4.2.1
   Phosphate + Inosine <=> Ribose 1-phosphate + HYXN  (cytosol)
   Genes: CP102262_1_1322 or CP102262_1_3127
   KEGG R01863; MetaNetX MNXR103347

3. Deoxyinosine:orthophosphate ribosyltransferase (rxn01985_c0), EC 2.4.2.1
   Phosphate + Deoxyinosine <=> HYXN + deoxyribose-1-phosphate  (cytosol)
   Genes: CP102262_1_1322 or CP102262_1_3127
   KEGG R02748; MetaNetX MNXR103348

4. Deoxyguanosine:orthophosphate ribosyltransferase (rxn01446_c0), EC 2.4.2.1
   Phosphate + Deoxyguanosine <=> Guanine + deoxyribose-1-phosphate  (cytosol)
   Genes: CP102262_1_1322 or CP102262_1_3127
   KEGG R01969; MetaNetX MNXR103346

5. guanosine:phosphate alpha-D-ribosyltransferase (rxn01548_c0), EC 2.4.2.1
   Phosphate + Guanosine <=> Ribose 1-phosphate + Guanine  (cytosol)
   Genes: CP102262_1_1322 or CP102262_1_3127
   KEGG R02147; MetaNetX MNXR103345

6. Adenosine:phosphate alpha-D-ribosyltransferase (rxn01138_c0), EC 2.4.2.1
   Phosphate + Adenosine <=> Adenine + Ribose 1-phosphate  (cytosol)
   Genes: CP102262_1_1322 or CP102262_1_3127
   KEGG R01561; MetaNetX MNXR103343

7. Deoxyadenosine:orthophosphate ribosyltransferase (rxn01859_c0), EC 2.4.2.1
   Phosphate + Deoxyadenosine <=> Adenine + deoxyribose-1-phosphate  (cytosol)
   Genes: CP102262_1_1322 or CP102262_1_3127
   KEGG R02557; MetaNetX MNXR103344

8. deoxyuridine:orthophosphate 2-deoxy-D-ribosyltransferase (rxn01799_c0), EC 2.4.2.1
   Phosphate + Deoxyuridine <=> Uracil + deoxyribose-1-phosphate  (cytosol)
   Genes: CP102262_1_1322 or CP102262_1_3127
   KEGG R02484; MetaNetX MNXR97818

9. purine-nucleoside:phosphate ribosyltransferase (rxn01684_c0), EC 2.4.2.1
   Phosphate + Nebularine <=> Ribose 1-phosphate + Purine  (cytosol)
   Genes: CP102262_1_1322 or CP102262_1_3127
   KEGG R08368; MetaNetX MNXR103350

10. N-Ribosylnicotinamide:orthophosphate ribosyltransferase (rxn01646_c0), EC 2.4.2.1
   Phosphate + N-Ribosylnicotinamide => H+ + Ribose 1-phosphate + Nicotinamide  (cytosol)
   Genes: CP102262_1_1322 or CP102262_1_3127
   KEGG R02294; MetaNetX MNXR103048

11. Nicotinate D-ribonucleoside:orthophosphate ribosyltransferase (rxn01647_c0), EC 2.4.2.1
   Phosphate + Nicotinate D-ribonucleoside => H+ + Ribose 1-phosphate + Niacin  (cytosol)
   Genes: CP102262_1_1322 or CP102262_1_3127
   KEGG R02295; MetaNetX MNXR102011

12. Xanthosine:orthophosphate ribosyltransferase (rxn01649_c0), EC 2.4.2.1
   Phosphate + Xanthosine => Ribose 1-phosphate + XAN  (cytosol)
   Genes: CP102262_1_1322 or CP102262_1_3127
   KEGG R02297; MetaNetX MNXR103349

13. Deoxyadenosine aminohydrolase (rxn01858_c0), EC 3.5.4.4
   H+ + H2O + Deoxyadenosine => NH3 + Deoxyinosine  (cytosol)
   Genes: CP102262_1_1322
   KEGG R02556; MetaNetX MNXR97076